AAA278I18 (joshamilton/Hamilton_acI_2017): Terpenoid backbone biosynthesis
Organism: an organism or community that the file does not name
4 reactions and 3 genes.
The model file names no subsystems; reactions are grouped by the subsystem or pathway that their identifiers have in BiGG, VMH, KEGG or MetaCyc, so a group may be only a fragment of its pathway.

reaction | equation | compartment | EC | gene rule | PMID
2-Phospho-4-(cytidine 5'-diphospho)-2-C-methyl-D-erythritol | 2-phospho-4--cytidine5-diphospho-2-C-methyl-D-erythritol <-> CMP + 2-C-methyl-D-erythritol2-4-cyclodiphosphate | cytosol | 4.6.1.12 | AAA278I18_CDS_1657 | -
1-Deoxy-D-xylulose-5-phosphate isomeroreductase | 2-C-methyl-D-erythritol4-phosphate <-> 1-deoxy-D-xylulose5-phosphate | cytosol | 1.1.1.267 | AAA278I18_CDS_1006 | -
Geranyl-diphosphate:isopentenyl-diphosphate geranyltrans-transferase | Isopentenyldiphosphate + Geranyldiphosphate -> Farnesyldiphosphate | cytosol | 2.5.1.10 | AAA278I18_CDS_1826 | -
trans,trans-Farnesyl-diphosphate:isopentenyl-diphosphate | Isopentenyldiphosphate + Farnesyldiphosphate -> Geranylgeranyl diphosphate | cytosol | 2.5.1.29 | AAA278I18_CDS_1826 | -